A KEGG organism pathway
Organism: Candidatus Fluviicola riflensis (Prokaryotes > Bacteria > Bacteroidota > Fluviicola)
The steps and any description are KEGG's general ones. This genome's genes are matched to them by orthology.

## Reaction sequence 1
1. Sedoheptulose 7-phosphate <=> D-glycero-beta-D-manno-Heptose 7-phosphate (R05645, EC 5.3.1.28). Catalysed by D-sedoheptulose 7-phosphate isomerase: CHH17_03510.
2. D-glycero-beta-D-manno-Heptose 7-phosphate => D-glycero-beta-D-manno-Heptose 1,7-bisphosphate. ATP + D-glycero-beta-D-manno-Heptose 7-phosphate <=> ADP + D-glycero-beta-D-manno-Heptose 1,7-bisphosphate (R05646, EC 2.7.1.167). Catalysed by D-glycero-beta-D-manno-heptose-7-phosphate kinase: CHH17_05660.
3. D-glycero-beta-D-manno-Heptose 1,7-bisphosphate => D-glycero-beta-D-manno-Heptose 1-phosphate. D-glycero-beta-D-manno-Heptose 1,7-bisphosphate + H2O <=> D-glycero-beta-D-manno-Heptose 1-phosphate + Orthophosphate (R05647, EC 3.1.3.82). Catalysed by D-glycero-D-manno-heptose 1,7-bisphosphate phosphatase: CHH17_10150.
4. D-glycero-beta-D-manno-Heptose 1-phosphate => ADP-D-glycero-beta-D-manno-heptose. ATP + D-glycero-beta-D-manno-Heptose 1-phosphate <=> Diphosphate + ADP-D-glycero-beta-D-manno-heptose (R05644, EC 2.7.7.70). Catalysed by D-glycero-beta-D-manno-heptose 1-phosphate adenylyltransferase: CHH17_15055.
5. ADP-D-glycero-beta-D-manno-heptose <=> ADP-L-glycero-beta-D-manno-heptose (R05176, EC 5.1.3.20). Catalysed by ADP-L-glycero-D-manno-heptose 6-epimerase: rfaD (CHH17_15555).

## Reaction sequence 2
1. UDP-N-acetyl-alpha-D-glucosamine => UDP-N-acetyl-2-amino-2-deoxy-D-glucuronate. UDP-N-acetyl-alpha-D-glucosamine + 2 NAD+ + H2O <=> UDP-N-acetyl-2-amino-2-deoxy-D-glucuronate + 2 NADH + 2 H+ (R00421, EC 1.1.1.136). Catalysed by UDP-N-acetyl-D-glucosamine/UDP-N-acetyl-D-galactosamine dehydrogenase: CHH17_01455.
2. UDP-N-acetyl-2-amino-2-deoxy-D-glucuronate => UDP-2-acetamido-2-deoxy-alpha-D-ribo-hex-3-uluronate. UDP-N-acetyl-2-amino-2-deoxy-D-glucuronate + NAD+ <=> UDP-2-acetamido-2-deoxy-alpha-D-ribo-hex-3-uluronate + NADH + H+ (R10140, EC 1.1.1.335). Catalysed by UDP-N-acetyl-2-amino-2-deoxyglucuronate dehydrogenase: CHH17_01450.
3. UDP-2-acetamido-2-deoxy-alpha-D-ribo-hex-3-uluronate => UDP-2-acetamido-3-amino-2,3-dideoxy-alpha-D-glucuronate. UDP-2-acetamido-2-deoxy-alpha-D-ribo-hex-3-uluronate + L-Glutamate <=> UDP-2-acetamido-3-amino-2,3-dideoxy-alpha-D-glucuronate + 2-Oxoglutarate (R10141, EC 2.6.1.98). Catalysed by UDP-2-acetamido-2-deoxy-ribo-hexuluronate aminotransferase: CHH17_01430.
4. UDP-2-acetamido-3-amino-2,3-dideoxy-alpha-D-glucuronate => UDP-2,3-diacetamido-2,3-dideoxy-alpha-D-glucuronate. Acetyl-CoA + UDP-2-acetamido-3-amino-2,3-dideoxy-alpha-D-glucuronate <=> CoA + UDP-2,3-diacetamido-2,3-dideoxy-alpha-D-glucuronate (R10100, EC 2.3.1.201). Catalysed by UDP-2-acetamido-3-amino-2,3-dideoxy-glucuronate N-acetyltransferase: CHH17_01445.
5. UDP-2,3-diacetamido-2,3-dideoxy-alpha-D-glucuronate <=> UDP-2,3-diacetamido-2,3-dideoxy-alpha-D-mannuronate (R09600, EC 5.1.3.23). Catalysed by UDP-GlcNAc3NAcA epimerase: CHH17_06355.

## Reaction sequence 3
1. D-Glucose 1-phosphate => dTDP-glucose. dTTP + D-Glucose 1-phosphate <=> Diphosphate + dTDP-glucose (R02328, EC 2.7.7.24). Catalysed by glucose-1-phosphate thymidylyltransferase: rfbA (CHH17_14970), CHH17_19135.
2. dTDP-glucose => dTDP-4-oxo-6-deoxy-D-glucose. dTDP-glucose <=> dTDP-4-oxo-6-deoxy-D-glucose + H2O (R06513, EC 4.2.1.46). Catalysed by dTDP-glucose 4,6-dehydratase: CHH17_01440, rfbB (CHH17_01475).
3. dTDP-4-oxo-6-deoxy-D-glucose <=> dTDP-4-dehydro-beta-L-rhamnose (R06514, EC 5.1.3.13). Catalysed by dTDP-4-dehydrorhamnose 3,5-epimerase: rfbC (CHH17_01395).
4. dTDP-4-dehydro-beta-L-rhamnose => dTDP-L-rhamnose. dTDP-L-rhamnose + NADP+ <=> dTDP-4-dehydro-beta-L-rhamnose + NADPH + H+ (R02777, EC 1.1.1.133). Catalysed by dTDP-4-dehydrorhamnose reductase: CHH17_01705.

## Reaction sequence 4
1. UDP-N-acetyl-alpha-D-glucosamine => UDP-N-acetyl-2-amino-2-deoxy-D-glucuronate. Reaction R00421 (CHH17_01455), as in step 1 of reaction sequence 2.
2. UDP-N-acetyl-2-amino-2-deoxy-D-glucuronate <=> UDP-N-acetyl-D-galactosaminuronic acid (R08706, EC 5.1.3.45). Catalysed by UDP-N-acetylglucosamine/UDP-N-acetyl-alpha-D-glucosaminouronate 4-epimerase: CHH17_01900.
3. From the substrate of step 1: UDP-N-acetyl-alpha-D-glucosamine <=> UDP-N-acetyl-D-galactosamine (R00418, EC 5.1.3.7). Catalysed by UDP-N-acetylglucosamine/UDP-N-acetyl-alpha-D-glucosaminouronate 4-epimerase: CHH17_01900.
4. UDP-N-acetyl-D-galactosamine => UDP-N-acetyl-D-galactosaminuronic acid. UDP-N-acetyl-D-galactosamine + 2 NAD+ + H2O <=> UDP-N-acetyl-D-galactosaminuronic acid + 2 NADH + 2 H+ (R06894, EC 1.1.1.-). Catalysed by UDP-N-acetyl-D-glucosamine/UDP-N-acetyl-D-galactosamine dehydrogenase: CHH17_01455.

## Reaction sequence 5
1. D-Fructose 6-phosphate <=> D-Mannose 6-phosphate. D-Mannose 6-phosphate <=> D-Fructose 6-phosphate (R00772, EC 5.3.1.8). Catalysed by glucose/mannose-6-phosphate isomerase: CHH17_18765.
2. D-Mannose 6-phosphate <=> D-Mannose 1-phosphate (R01818, EC 5.4.2.8). Catalysed by phosphomannomutase: glmM (CHH17_10615).
3. D-Mannose 1-phosphate => GDP-mannose. GTP + D-Mannose 1-phosphate <=> Diphosphate + GDP-mannose (R00885, EC 2.7.7.13). Catalysed by mannose-1-phosphate guanylyltransferase: CHH17_14860.

## Reaction sequence 6 (genes listed for only part of it)
1. D-Fructose 6-phosphate => D-Glucosamine 6-phosphate. L-Glutamine + D-Fructose 6-phosphate <=> L-Glutamate + D-Glucosamine 6-phosphate (R00768, EC 2.6.1.16). Catalysed by glutamine---fructose-6-phosphate transaminase (isomerizing): glmS (CHH17_15025).
2. D-Glucosamine 6-phosphate => alpha-D-Glucosamine 1-phosphate. Reaction R02060. No gene is listed for this step.
3. alpha-D-Glucosamine 1-phosphate => N-Acetyl-alpha-D-glucosamine 1-phosphate. Reaction R05332. No gene is listed for this step.
4. N-Acetyl-alpha-D-glucosamine 1-phosphate => UDP-N-acetyl-alpha-D-glucosamine. Reaction R00416. No gene is listed for this step.
5. UDP-N-acetyl-alpha-D-glucosamine => UDP-N-acetyl-3-(1-carboxyvinyl)-D-glucosamine. Phosphoenolpyruvate + UDP-N-acetyl-alpha-D-glucosamine <=> UDP-N-acetyl-3-(1-carboxyvinyl)-D-glucosamine + Orthophosphate (R00660, EC 2.5.1.7). Catalysed by UDP-N-acetylglucosamine 1-carboxyvinyltransferase: murA (CHH17_11040).
6. UDP-N-acetyl-3-(1-carboxyvinyl)-D-glucosamine => UDP-N-acetylmuramate. UDP-N-acetylmuramate + NAD+ <=> UDP-N-acetyl-3-(1-carboxyvinyl)-D-glucosamine + NADH + H+ (R03191, EC 1.3.1.98). Catalysed by UDP-N-acetylmuramate dehydrogenase: CHH17_03950. Alternatively: UDP-N-acetylmuramate + NADP+ <=> UDP-N-acetyl-3-(1-carboxyvinyl)-D-glucosamine + NADPH + H+ (R03192, EC 1.3.1.98). Catalysed by UDP-N-acetylmuramate dehydrogenase: CHH17_03950.

## Reaction sequence 7 (genes listed for only part of it)
1. UDP-N-acetyl-alpha-D-glucosamine => UDP-2-acetamido-2,6-dideoxy-beta-L-arabino-hexos-4-ulose. UDP-N-acetyl-alpha-D-glucosamine <=> UDP-2-acetamido-2,6-dideoxy-beta-L-arabino-hexos-4-ulose + H2O (R09697, EC 4.2.1.115). Catalysed by UDP-N-acetylglucosamine 4,6-dehydratase: pseB (CHH17_13915).
2. UDP-2-acetamido-2,6-dideoxy-beta-L-arabino-hexos-4-ulose => UDP-4-amino-4,6-dideoxy-N-acetyl-beta-L-altrosamine. Reaction R09825. No gene is listed for this step.
3. UDP-4-amino-4,6-dideoxy-N-acetyl-beta-L-altrosamine => UDP-2,4-bis(acetamido)-2,4,6-trideoxy-beta-L-altropyranose. Reaction R09842. No gene is listed for this step.
4. UDP-2,4-bis(acetamido)-2,4,6-trideoxy-beta-L-altropyranose => 2,4-Bis(acetamido)-2,4,6-trideoxy-beta-L-altropyranose. Reaction R09834. No gene is listed for this step.
5. 2,4-Bis(acetamido)-2,4,6-trideoxy-beta-L-altropyranose => Pseudaminic acid. 2,4-Bis(acetamido)-2,4,6-trideoxy-beta-L-altropyranose + Phosphoenolpyruvate + H2O <=> Pseudaminic acid + Orthophosphate (R09841, EC 2.5.1.97). Catalysed by pseudaminic acid synthase: pseI (CHH17_13955).
6. Pseudaminic acid => CMP-pseudaminic acid. Pseudaminic acid + CTP <=> CMP-pseudaminic acid + Diphosphate (R09843, EC 2.7.7.81). Catalysed by pseudaminic acid cytidylyltransferase: pseF (CHH17_13960).

## Reaction sequence 8 (genes listed for only part of it)
1. D-Ribulose 5-phosphate => D-Arabinose 5-phosphate. Reaction R01530. No gene is listed for this step.
2. D-Arabinose 5-phosphate => 3-Deoxy-D-manno-octulosonate 8-phosphate. Reaction R03254. No gene is listed for this step.
3. 3-Deoxy-D-manno-octulosonate 8-phosphate => 3-Deoxy-D-manno-octulosonate. 3-Deoxy-D-manno-octulosonate 8-phosphate + H2O <=> 3-Deoxy-D-manno-octulosonate + Orthophosphate (R03350, EC 3.1.3.45). Catalysed by 3-deoxy-D-manno-octulosonate 8-phosphate phosphatase (KDO 8-P phosphatase): CHH17_05250, CHH17_07630.
4. 3-Deoxy-D-manno-octulosonate => CMP-3-deoxy-D-manno-octulosonate. CTP + 3-Deoxy-D-manno-octulosonate <=> Diphosphate + CMP-3-deoxy-D-manno-octulosonate (R03351, EC 2.7.7.38). Catalysed by 3-deoxy-manno-octulosonate cytidylyltransferase (CMP-KDO synthetase): kdsB (CHH17_18815).

## Reaction sequence 9 (genes listed for only part of it)
1. Sedoheptulose 7-phosphate <=> D-glycero-alpha-D-manno-Heptose 7-phosphate (R09769, EC 5.3.1.28). Catalysed by D-sedoheptulose 7-phosphate isomerase: CHH17_03510.
2. D-glycero-alpha-D-manno-Heptose 7-phosphate => D-glycero-alpha-D-manno-Heptose 1,7-bisphosphate. Reaction R09770. No gene is listed for this step.
3. D-glycero-alpha-D-manno-Heptose 1,7-bisphosphate => D-glycero-alpha-D-manno-Heptose 1-phosphate. D-glycero-alpha-D-manno-Heptose 1,7-bisphosphate + H2O <=> D-glycero-alpha-D-manno-Heptose 1-phosphate + Orthophosphate (R09771, EC 3.1.3.83). Catalysed by D-glycero-D-manno-heptose 1,7-bisphosphate phosphatase: CHH17_10150.
4. D-glycero-alpha-D-manno-Heptose 1-phosphate => GDP-D-glycero-alpha-D-manno-heptose. Reaction R09772. No gene is listed for this step.

## Further reactions
  1,6-Anhydro-N-acetyl-beta-muramate => N-Acetylmuramic acid 6-phosphate. ATP + 1,6-Anhydro-N-acetyl-beta-muramate + H2O <=> ADP + N-Acetylmuramic acid 6-phosphate (R12755, EC 2.7.1.170). Catalysed by anhydro-N-acetylmuramic acid kinase: CHH17_04070.
  alpha-D-Glucose => alpha-D-Glucose 6-phosphate. ATP + alpha-D-Glucose <=> ADP + alpha-D-Glucose 6-phosphate (R01786, EC 2.7.1.2). Catalysed by glucokinase: CHH17_06465.
  UDP-glucose => UDP-glucuronate. UDP-glucose + H2O + 2 NAD+ <=> UDP-glucuronate + 2 NADH + 2 H+ (R00286, EC 1.1.1.22). Catalysed by UDPglucose 6-dehydrogenase: CHH17_01435.
  UDP-glucose <=> UDP-alpha-D-galactose (R00291, EC 5.1.3.2). Catalysed by UDP-glucose 4-epimerase: galE (CHH17_00210).
  dTDP-6-deoxy-beta-L-talose <=> dTDP-L-rhamnose (R10279, EC 5.1.3.25). Catalysed by dTDP-L-rhamnose 4-epimerase: CHH17_14010.
  alpha-D-Glucose 6-phosphate <=> D-Fructose 6-phosphate (R13199, EC 5.3.1.9). Catalysed by glucose/mannose-6-phosphate isomerase: CHH17_18765.

Name of this pathway: Biosynthesis of nucleotide sugars - Candidatus Fluviicola riflensis
KEGG pathway flu01250
Class: Pathway map

## Modules complete in this genome
  ADP-LDmanHep biosynthesis, sedoheptulose-7P => ADP-LDmanHep (M00064)
  dTDP-L-Rha biosynthesis, Glc-1P => dTDP-L-Rha (M00793)
  UDP-GalNAcA biosynthesis, UDP-GlcNAc => UDP-GalNAcA (M01036)
  UDP-ManNAc3NAcA biosynthesis, UDP-GlcNAc => UDP-ManNAc3NAcA (M01035)
  GDP-Man biosynthesis, Fru-6P => GDP-Man (M01000)
